A KEGG organism pathway
Organism: Lachnoclostridium sp. YL32 (Prokaryotes > Bacteria > Clostridia > Lachnoclostridium)
The steps and any description are KEGG's general ones. This genome's genes are matched to them by orthology.

## Reactions
* 4-Hydroxy-2-oxopentanoate => Pyruvate + Acetaldehyde. Acetaldehyde + Pyruvate <=> 4-Hydroxy-2-oxopentanoate (R00750, EC 4.1.3.39). Catalysed by 4-hydroxy 2-oxovalerate aldolase: A4V08_21460; 4-hydroxy-2-oxovalerate/4-hydroxy-2-oxohexanoate aldolase: A4V08_07730.
* Acetaldehyde => Acetyl-CoA. Acetaldehyde + CoA + NAD+ <=> Acetyl-CoA + NADH + H+ (R00228, EC 1.2.1.10). Catalysed by acetaldehyde dehydrogenase / alcohol dehydrogenase: A4V08_17660; acetaldehyde/propanal dehydrogenase: A4V08_07735.
* 4-Hydroxy-2-oxohexanoic acid => Pyruvate + Propanal. Propanal + Pyruvate <=> 4-Hydroxy-2-oxohexanoic acid (R05298, EC 4.1.3.43). Catalysed by 4-hydroxy-2-oxovalerate/4-hydroxy-2-oxohexanoate aldolase: A4V08_07730.
* Propanal => Propanoyl-CoA. Propanal + NAD+ + CoA <=> Propanoyl-CoA + NADH + H+ (R09097, EC 1.2.1.87). Catalysed by acetaldehyde/propanal dehydrogenase: A4V08_07735.
* 2-Carboxy-2,5-dihydro-5-oxofuran-2-acetate => 2-Oxo-2,3-dihydrofuran-5-acetate. 2-Carboxy-2,5-dihydro-5-oxofuran-2-acetate <=> 2-Oxo-2,3-dihydrofuran-5-acetate + CO2 (R03470, EC 4.1.1.44). Catalysed by 4-carboxymuconolactone decarboxylase: A4V08_23825, A4V08_29930.
* Phenol => 4-Hydroxybenzoate. 4-Hydroxybenzoate <=> Phenol + CO2 (R01238, EC 4.1.1.61). Catalysed by flavin prenyltransferase: A4V08_04555, A4V08_07365.
* 1-Hydroxymethylnaphthalene => 1-Naphthaldehyde. 1-Hydroxymethylnaphthalene + NAD+ <=> 1-Naphthaldehyde + NADH + H+ (R06917, EC 1.1.1.1). Catalysed by acetaldehyde dehydrogenase / alcohol dehydrogenase: A4V08_17660.
* (2-Naphthyl)methanol => 2-Naphthaldehyde. (2-Naphthyl)methanol + NAD+ <=> 2-Naphthaldehyde + NADH + H+ (R06927, EC 1.1.1.1). Catalysed by acetaldehyde dehydrogenase / alcohol dehydrogenase: A4V08_17660.

The pathway described above: Degradation of aromatic compounds - Lachnoclostridium sp. YL32
KEGG pathway lacy01220
Class: Pathway map
